One subsystem of BiGGr 562_29101, a genome-scale metabolic model of Escherichia coli (genome 562.29101): 39 reactions and 11 genes.
The model file names no subsystems; reactions are grouped by the subsystem or pathway that their identifiers have in BiGG, VMH, KEGG or MetaCyc, so a group may be only a fragment of its pathway.

1. Glycerophosphodiester phosphodiesterase (Glycerophosphocholine), EC 3.1.4.2, 3.1.4.46
   choline alfoscerate + H2O -> choline + sn-glycerol 3-phosphate(2-) + hydron  (cytosol)
   Genes: HEONIOLP_02636

2. CDP-diacylglycerol synthetase (n-C16:0), EC 2.7.7.41
   CTP(4-) + hydron + 1,2-dihexadecanoyl-sn-glycerol-3-phosphate(2-) -> CDP-dipalmitoyl-sn-glycerol(2-) + diphosphate(3-)  (cytosol)
   Genes: HEONIOLP_04005

3. CDP-Diacylglycerol pyrophostatase (n-C16:0), EC 3.6.1.26
   CDP-dipalmitoyl-sn-glycerol(2-) + H2O -> cytidine 5'-monophosphate(2-) + 2 hydron + 1,2-dihexadecanoyl-sn-glycerol-3-phosphate(2-)  (cytosol)
   Genes: HEONIOLP_03264

4. aldose reductase (acetol)
   hydroxyacetone + hydron + NADH(2-) -> (R)-propane-1,2-diol + NAD(1-)  (cytosol)
   Genes: HEONIOLP_03293

5. Phosphatidate phosphatase (n-C16:0), EC 3.1.3.4
   H2O + 1,2-dihexadecanoyl-sn-glycerol-3-phosphate(2-) -> 1,2-dipalmitoyl-sn-glycerol + phosphate  (cytosol)
   Genes: HEONIOLP_00452

6. diacylglycerol kinase (n-C16:0), EC 2.7.1.107
   1,2-dipalmitoyl-sn-glycerol + ATP(4-) -> ADP(3-) + hydron + 1,2-dihexadecanoyl-sn-glycerol-3-phosphate(2-)  (cytosol)
   Genes: HEONIOLP_03405

7. Glycerophosphodiester phosphodiesterase (Glycerophosphoinositol), EC 3.1.4.44
   1-(sn-glycero-3-O-phosphonato)-1D-myo-inositol + H2O -> sn-glycerol 3-phosphate(2-) + hydron + myo-inositol  (cytosol)
   Genes: HEONIOLP_02636

8. Glycerophosphodiester phosphodiesterase (Glycerophosphocholine), EC 3.1.4.2, 3.1.4.46
   choline alfoscerate + H2O -> choline + sn-glycerol 3-phosphate(2-) + hydron  (periplasm)
   Genes: HEONIOLP_01451

9. Glycerophosphodiester phosphodiesterase (Glycerophosphoinositol), EC 3.1.4.44
   1-(sn-glycero-3-O-phosphonato)-1D-myo-inositol + H2O -> sn-glycerol 3-phosphate(2-) + hydron + myo-inositol  (periplasm)
   Genes: HEONIOLP_01451

10. Glycerophosphodiester phosphodiesterase (Glycerophosphoserine), EC 3.1.4.46
   sn-glycero-3-phosphoserine(1-) + H2O -> sn-glycerol 3-phosphate(2-) + hydron + L-serine  (periplasm)
   Genes: HEONIOLP_01451

11. Glycerophosphodiester phosphodiesterase (Glycerophosphoglycerol), EC 3.1.4.46
   sn-glycero-3-phosphoglycerol(1-) + H2O -> sn-glycerol 3-phosphate(2-) + glycerol + hydron  (cytosol)
   Genes: HEONIOLP_02636

12. Lysophospholipase L2 (2-acylglycerophosphoethanolamine, n-C14:0)
   PE(0:0/14:0) + H2O -> glycerophosphatidylethanolamine + hydron + tetradecanoate  (cytosol)
   Genes: HEONIOLP_03128

13. Glycerophosphodiester phosphodiesterase (Glycerophosphoethanolamine), EC 3.1.4.2, 3.1.4.46
   glycerophosphatidylethanolamine + H2O -> ethanolaminium(1+) + sn-glycerol 3-phosphate(2-) + hydron  (cytosol)
   Genes: HEONIOLP_02636

14. Phospholipase A1 (phosphatidylethanolamine, n-C16:0) (periplasm), EC 3.1.1.32
   H2O + 1,2-dihexadecanoyl-sn-glycero-3-phosphoethanolamine zwitterion -> 2-hexadecanoyl-sn-glycero-3-phosphoethanolamine zwitterion + hydron + hexadecanoate  (periplasm)
   Genes: HEONIOLP_03124

15. Lysophospholipase L2 (2-acylglycerophosphoethanolamine, n-C18:0), EC 3.1.1.5
   2-octadecanoyl-sn-glycero-3-phosphoethanolamine + H2O -> glycerophosphatidylethanolamine + hydron + octadecanoate  (cytosol)
   Genes: HEONIOLP_03128

16. 2-acyl-glycerophospho-ethanolamine acyltransferase (n-C18:0), EC 2.3.1.40
   2-octadecanoyl-sn-glycero-3-phosphoethanolamine + ATP(4-) + octadecanoate -> adenosine 5'-monophosphate(2-) + 1,2-distearoylphosphatidylethanolamine zwitterion + diphosphate(3-)  (cytosol)
   Genes: HEONIOLP_02019

17. Phospholipase A1 (phosphatidylethanolamine, n-C18:0) (periplasm), EC 3.1.1.32
   H2O + 1,2-distearoylphosphatidylethanolamine zwitterion -> 2-octadecanoyl-sn-glycero-3-phosphoethanolamine + hydron + octadecanoate  (periplasm)
   Genes: HEONIOLP_03124

18. Phosphatidate phosphatase (periplasmic, n-C14:0)
   H2O + 1,2-dimyrsitoylphosphatidate(2-) -> 1,2 ditetradecanoylglycerol + phosphate  (periplasm)
   Genes: HEONIOLP_00452

19. Phosphatidate phosphatase (periplasmic, n-C16:0), EC 3.1.3.4
   H2O + 1,2-dihexadecanoyl-sn-glycerol-3-phosphate(2-) -> 1,2-dipalmitoyl-sn-glycerol + phosphate  (periplasm)
   Genes: HEONIOLP_00452

20. Glycerophosphodiester phosphodiesterase (Glycerophosphoserine), EC 3.1.4.46
   sn-glycero-3-phosphoserine(1-) + H2O -> sn-glycerol 3-phosphate(2-) + hydron + L-serine  (cytosol)
   Genes: HEONIOLP_02636

21. Lysophospholipase L1 (2-acylglycerophosphoglycerol, n-C18:0) (periplasm)
   1-octadecanoyl-sn-glycero-3-phospho-(1'-sn-glycerol)(1-) + H2O -> sn-glycero-3-phosphoglycerol(1-) + hydron + octadecanoate  (periplasm)
   Genes: HEONIOLP_04314

22. Glycerophosphodiester phosphodiesterase (Glycerophosphoglycerol), EC 3.1.4.46
   sn-glycero-3-phosphoglycerol(1-) + H2O -> sn-glycerol 3-phosphate(2-) + glycerol + hydron  (periplasm)
   Genes: HEONIOLP_01451

23. Lysophospholipase L1 (2-acylglycerophosphoglycerol, n-C16:0) (periplasm)
   1-hexadecanoyl-sn-glycero-3-phospho-(1'-sn-glycerol)(1-) + H2O -> sn-glycero-3-phosphoglycerol(1-) + hydron + hexadecanoate  (periplasm)
   Genes: HEONIOLP_04314

24. Phospholipase A2 (phosphatidylethanolamine, n-C16:0) (periplasm)
   H2O + 1,2-dihexadecanoyl-sn-glycero-3-phosphoethanolamine zwitterion -> 1-hexadecanoyl-sn-glycero-3-phosphoethanolamine zwitterion + hydron + hexadecanoate  (periplasm)
   Genes: HEONIOLP_03124

25. Lysophospholipase L1 (2-acylglycerophosphoethanolamine, n-C16:0) (periplasm)
   1-hexadecanoyl-sn-glycero-3-phosphoethanolamine zwitterion + H2O -> glycerophosphatidylethanolamine + hydron + hexadecanoate  (periplasm)
   Genes: HEONIOLP_04314

26. Glycerophosphodiester phosphodiesterase (Glycerophosphoethanolamine), EC 3.1.4.2, 3.1.4.46
   glycerophosphatidylethanolamine + H2O -> ethanolaminium(1+) + sn-glycerol 3-phosphate(2-) + hydron  (periplasm)
   Genes: HEONIOLP_01451

27. Lysophospholipase L1 (2-acylglycerophosphotidate, n-C18:0) (periplasm), EC 3.1.1.5
   1-stearoyl-sn-glycero-3-phosphate(2-) + H2O -> sn-glycerol 3-phosphate(2-) + hydron + octadecanoate  (periplasm)
   Genes: HEONIOLP_04314

28. Lysophospholipase L1 (2-acylglycerophosphoethanolamine, n-C14:0) (periplasm)
   1-myristoyl-sn-glycero-3-phosphoethanolamine zwitterion + H2O -> glycerophosphatidylethanolamine + hydron + tetradecanoate  (periplasm)
   Genes: HEONIOLP_04314

29. Lysophospholipase L1 (2-acylglycerophosphoglycerol, n-C14:0) (periplasm)
   1-tetradecanoyl-sn-glycero-3-phospho-(1'-sn-glycerol)(1-) + H2O -> sn-glycero-3-phosphoglycerol(1-) + hydron + tetradecanoate  (periplasm)
   Genes: HEONIOLP_04314

30. Lysophospholipase L2 (2-acylglycerophosphoethanolamine, n-C16:0), EC 3.1.1.5
   2-hexadecanoyl-sn-glycero-3-phosphoethanolamine zwitterion + H2O -> glycerophosphatidylethanolamine + hydron + hexadecanoate  (cytosol)
   Genes: HEONIOLP_03128

31. 2-acyl-glycerophospho-ethanolamine acyltransferase (n-C16:0), EC 2.3.1.40
   2-hexadecanoyl-sn-glycero-3-phosphoethanolamine zwitterion + ATP(4-) + hexadecanoate -> adenosine 5'-monophosphate(2-) + 1,2-dihexadecanoyl-sn-glycero-3-phosphoethanolamine zwitterion + diphosphate(3-)  (cytosol)
   Genes: HEONIOLP_02019

32. Phospholipase A2 (phosphatidate, n-C16:0) (periplasm), EC 3.1.1.4
   H2O + 1,2-dihexadecanoyl-sn-glycerol-3-phosphate(2-) -> 1-palmitoyl-sn-glycerol 3-phosphate(2-) + hydron + hexadecanoate  (periplasm)
   Genes: HEONIOLP_03124

33. Lysophospholipase L1 (2-acylglycerophosphotidate, n-C16:0) (periplasm), EC 3.1.1.5
   1-palmitoyl-sn-glycerol 3-phosphate(2-) + H2O -> sn-glycerol 3-phosphate(2-) + hydron + hexadecanoate  (periplasm)
   Genes: HEONIOLP_04314

34. Lysophospholipase L1 (2-acylglycerophosphotidate, n-C12:0) (periplasm), EC 3.1.1.5
   1-lauroyl-sn-glycerol 3-phosphate(2-) + H2O -> dodecanoate + sn-glycerol 3-phosphate(2-) + hydron  (periplasm)
   Genes: HEONIOLP_04314

35. Lysophospholipase L1 (2-acylglycerophosphoethanolamine, n-C12:0) (periplasm)
   PE(12:0/0:0) + H2O -> dodecanoate + glycerophosphatidylethanolamine + hydron  (periplasm)
   Genes: HEONIOLP_04314

36. Phospholipase A2 (phosphatidylethanolamine, n-C18:0) (periplasm)
   H2O + 1,2-distearoylphosphatidylethanolamine zwitterion -> 1-stearoyl-sn-glycero-3-phosphoethanolamine + hydron + octadecanoate  (periplasm)
   Genes: HEONIOLP_03124

37. Lysophospholipase L1 (2-acylglycerophosphoethanolamine, n-C18:0) (periplasm)
   1-stearoyl-sn-glycero-3-phosphoethanolamine + H2O -> glycerophosphatidylethanolamine + hydron + octadecanoate  (periplasm)
   Genes: HEONIOLP_04314

38. diacylglycerol kinase (n-C14:0)
   1,2 ditetradecanoylglycerol + ATP(4-) -> ADP(3-) + hydron + 1,2-dimyrsitoylphosphatidate(2-)  (cytosol)
   Genes: HEONIOLP_03405

39. Phosphatidate phosphatase (n-C14:0)
   H2O + 1,2-dimyrsitoylphosphatidate(2-) -> 1,2 ditetradecanoylglycerol + phosphate  (cytosol)
   Genes: HEONIOLP_00452

Genes: HEONIOLP_02636, HEONIOLP_01451, HEONIOLP_03128, HEONIOLP_03124, HEONIOLP_02019, HEONIOLP_04005, HEONIOLP_00452, HEONIOLP_03264, HEONIOLP_03293, HEONIOLP_04314, HEONIOLP_03405

Subsystem: Glycerophospholipid metabolism